One subsystem of Path2Models BMID000000140244, a genome-scale metabolic model of Rhodobacter sphaeroides (strain KD131 / KCTC 12085): 1 reaction and 2 genes.
The model assigns no subsystems; reactions are grouped by the KEGG pathway of their KEGG reaction, so a group may be only a fragment of its pathway. Arrows are two-way because the pipeline did not curate directions.

1. FMNH2:NAD+ oxidoreductase, EC 1.5.1.-, 1.5.1.29, 1.5.1.39, 1.5.1.41, 1.5.1.42
   2 H(+) + NADH(2-) + flavin mononucleotide <=> FMNH2 + NAD(+)  (intracellular)
   Genes: MetaCyc_GH1P_3971_MONOMER or MetaCyc_GH1P_1175_MONOMER

Subsystem: Biosynthesis of type II polyketide products